SRR9220222.asm1 (Gibbons-Lab/2021_microbiome_course_data): Glutamate metabolism
Organism: an organism or community that the file does not name
9 reactions and 20 genes.
The model file names no subsystems; reactions are grouped by the subsystem or pathway that their identifiers have in BiGG, VMH, KEGG or MetaCyc, so a group may be only a fragment of its pathway.

1. Glutaminase, EC 1.4.1.13, 1.4.7.1, 3.5.1.2, 3.5.1.38, 4.3.3.6, 6.3.4.2, 6.3.5.2, 6.3.5.4, 6.3.5.5
   L-Glutamine + H2O -> L-Glutamate + Ammonium  (periplasm)
   Genes: k141_129_75 or k141_27_13

2. UDP N acetylglucosamine diphosphorylase, EC 2.7.7.23
   N-Acetyl-D-glucosamine 1-phosphate + H+ + UTP <-> Diphosphate + UDP-N-acetyl-D-galactosamine  (cytosol)
   Genes: k141_25_17

3. Glutamine synthetase, EC 6.3.1.2
   ATP + L-Glutamate + Ammonium -> ADP + L-Glutamine + H+ + Phosphate  (cytosol)
   Genes: k141_233_29 or k141_300_48

4. Glutaminase, EC 1.4.1.13, 1.4.7.1, 3.5.1.2, 3.5.1.38, 4.3.3.6, 6.3.4.2, 6.3.5.2, 6.3.5.4, 6.3.5.5
   L-Glutamine + H2O -> L-Glutamate + Ammonium  (cytosol)
   Genes: k141_107_15 or k141_129_119 or k141_142_51 or k141_142_9 or k141_222_32 or k141_27_13 or k141_312_78 or k141_312_79

5. Glutamate Decarboxylase, EC 4.1.1.15
   L-Glutamate + H+ -> 4-Aminobutanoate + CO2  (cytosol)
   Genes: k141_163_1 or k141_27_32

6. Glutamate dehydrogenase  NAD, EC 1.4.1.2, 1.4.1.3, 1.4.1.4
   L-Glutamate + H2O + Nicotinamide adenine dinucleotide <-> 2-Oxoglutarate + H+ + Nicotinamide adenine dinucleotide - reduced + Ammonium  (cytosol)
   Genes: k141_129_70

7. Glutamate dehydrogenase (NADP), EC 1.4.1.13, 1.4.1.3, 1.4.1.4
   L-Glutamate + H2O + Nicotinamide adenine dinucleotide phosphate <-> 2-Oxoglutarate + H+ + Nicotinamide adenine dinucleotide phosphate - reduced + Ammonium  (cytosol)
   Genes: k141_129_70 or (k141_86_10 and k141_86_11)

8. Glutamate synthase  NADH2, EC 1.4.1.14
   2-Oxoglutarate + L-Glutamine + H+ + Nicotinamide adenine dinucleotide - reduced -> 2 L-Glutamate + Nicotinamide adenine dinucleotide  (cytosol)
   Genes: k141_142_9 or k141_307_60 or k141_86_11 or (k141_86_10 and k141_86_11) or (k141_226_28 and k141_77_52 and k141_86_11)

9. Glutamate synthase (NADPH), EC 1.4.1.13
   2-Oxoglutarate + L-Glutamine + H+ + Nicotinamide adenine dinucleotide phosphate - reduced -> 2 L-Glutamate + Nicotinamide adenine dinucleotide phosphate  (cytosol)
   Genes: k141_142_9 or k141_307_60 or k141_86_10 or k141_86_11 or (k141_86_10 and k141_86_11)